Pathway: Metabolic pathways - Sulfitobacter faviae (part 1 of 8)
KEGG pathway sfav01100
Organism: Sulfitobacter faviae (Prokaryotes > Bacteria > Alphaproteobacteria > Sulfitobacter)
Derived from the reference map by orthology, which does not show that the pathway is active here.
Class: Pathway map

[Fatty acid biosynthesis, elongation (module M00083, complete in this genome)]
Step 1: Acetyl-[acyl-carrier protein] + Malonyl-[acyl-carrier protein] <=> Acetoacetyl-[acp]. Acetyl-[acyl-carrier protein] + Malonyl-[acyl-carrier protein] <=> Acetoacetyl-[acp] + CO2 + Acyl-carrier protein (R04355, EC 2.3.1.179, 2.3.1.41). Catalysed by 3-oxoacyl-[acyl-carrier-protein] synthase I: fabB (PL335_11155); 3-oxoacyl-[acyl-carrier-protein] synthase II: fabF (PL335_09200).
Step 2: Acetoacetyl-[acp] <=> (3R)-3-Hydroxybutanoyl-[acyl-carrier protein]. (3R)-3-Hydroxybutanoyl-[acyl-carrier protein] + NADP+ <=> Acetoacetyl-[acp] + NADPH + H+ (R04533, EC 1.1.1.100). Catalysed by 3-oxoacyl-[acyl-carrier protein] reductase: PL335_05805, fabG (PL335_09215).
Step 3: (3R)-3-Hydroxybutanoyl-[acyl-carrier protein] <=> But-2-enoyl-[acyl-carrier protein]. (3R)-3-Hydroxybutanoyl-[acyl-carrier protein] <=> But-2-enoyl-[acyl-carrier protein] + H2O (R04428, EC 4.2.1.59). Catalysed by 3-hydroxyacyl-[acyl-carrier protein] dehydratase / trans-2-decenoyl-[acyl-carrier protein] isomerase: fabA (PL335_11140); 3-hydroxyacyl-[acyl-carrier-protein] dehydratase: fabZ (PL335_06760).
Step 4: But-2-enoyl-[acyl-carrier protein] <=> Butyryl-[acp]. Butyryl-[acp] + NAD+ <=> But-2-enoyl-[acyl-carrier protein] + NADH + H+ (R04429, EC 1.3.1.9). Catalysed by enoyl-[acyl-carrier protein] reductase I: fabI (PL335_08640), PL335_11160. Alternatively: Butyryl-[acp] + NADP+ <=> But-2-enoyl-[acyl-carrier protein] + NADPH + H+ (R04430, EC 1.3.1.10). Catalysed by enoyl-[acyl-carrier protein] reductase I: fabI, PL335_11160.
Step 5: Butyryl-[acp] + Malonyl-[acyl-carrier protein] <=> 3-Oxohexanoyl-[acp]. Butyryl-[acp] + Malonyl-[acyl-carrier protein] <=> 3-Oxohexanoyl-[acp] + CO2 + Acyl-carrier protein (R04952, EC 2.3.1.179, 2.3.1.41). Catalysed by 3-oxoacyl-[acyl-carrier-protein] synthase I: fabB; 3-oxoacyl-[acyl-carrier-protein] synthase II: fabF.
Step 6: 3-Oxohexanoyl-[acp] <=> (3R)-3-Hydroxyhexanoyl-[acyl-carrier protein]. (3R)-3-Hydroxyhexanoyl-[acyl-carrier protein] + NADP+ <=> 3-Oxohexanoyl-[acp] + NADPH + H+ (R04953, EC 1.1.1.100). Catalysed by 3-oxoacyl-[acyl-carrier protein] reductase: PL335_05805, fabG.
Step 7: (3R)-3-Hydroxyhexanoyl-[acyl-carrier protein] <=> trans-Hex-2-enoyl-[acp]. (3R)-3-Hydroxyhexanoyl-[acyl-carrier protein] <=> trans-Hex-2-enoyl-[acp] + H2O (R04954, EC 4.2.1.59). Catalysed by 3-hydroxyacyl-[acyl-carrier protein] dehydratase / trans-2-decenoyl-[acyl-carrier protein] isomerase: fabA; 3-hydroxyacyl-[acyl-carrier-protein] dehydratase: fabZ.
Step 8: trans-Hex-2-enoyl-[acp] <=> Hexanoyl-[acp]. Hexanoyl-[acp] + NAD+ <=> trans-Hex-2-enoyl-[acp] + NADH + H+ (R04955, EC 1.3.1.9). Catalysed by enoyl-[acyl-carrier protein] reductase I: fabI, PL335_11160. Alternatively: Hexanoyl-[acp] + NADP+ <=> trans-Hex-2-enoyl-[acp] + NADPH + H+ (R04956, EC 1.3.1.10). Catalysed by enoyl-[acyl-carrier protein] reductase I: fabI, PL335_11160.
Step 9: Hexanoyl-[acp] + Malonyl-[acyl-carrier protein] <=> 3-Oxooctanoyl-[acp]. Hexanoyl-[acp] + Malonyl-[acyl-carrier protein] <=> 3-Oxooctanoyl-[acp] + CO2 + Acyl-carrier protein (R04957, EC 2.3.1.179, 2.3.1.41). Catalysed by 3-oxoacyl-[acyl-carrier-protein] synthase I: fabB; 3-oxoacyl-[acyl-carrier-protein] synthase II: fabF.
Step 10: 3-Oxooctanoyl-[acp] <=> (3R)-3-Hydroxyoctanoyl-[acyl-carrier protein]. (3R)-3-Hydroxyoctanoyl-[acyl-carrier protein] + NADP+ <=> 3-Oxooctanoyl-[acp] + NADPH + H+ (R04536, EC 1.1.1.100). Catalysed by 3-oxoacyl-[acyl-carrier protein] reductase: PL335_05805, fabG.
Step 11: (3R)-3-Hydroxyoctanoyl-[acyl-carrier protein] <=> trans-Oct-2-enoyl-[acp]. (3R)-3-Hydroxyoctanoyl-[acyl-carrier protein] <=> trans-Oct-2-enoyl-[acp] + H2O (R04537, EC 4.2.1.59). Catalysed by 3-hydroxyacyl-[acyl-carrier protein] dehydratase / trans-2-decenoyl-[acyl-carrier protein] isomerase: fabA; 3-hydroxyacyl-[acyl-carrier-protein] dehydratase: fabZ.
Step 12: trans-Oct-2-enoyl-[acp] <=> Octanoyl-[acp]. Octanoyl-[acp] + NAD+ <=> trans-Oct-2-enoyl-[acp] + NADH + H+ (R04958, EC 1.3.1.9). Catalysed by enoyl-[acyl-carrier protein] reductase I: fabI, PL335_11160. Alternatively: Octanoyl-[acp] + NADP+ <=> trans-Oct-2-enoyl-[acp] + NADPH + H+ (R04959, EC 1.3.1.10). Catalysed by enoyl-[acyl-carrier protein] reductase I: fabI, PL335_11160.
Step 13: Octanoyl-[acp] + Malonyl-[acyl-carrier protein] <=> 3-Oxodecanoyl-[acp]. Octanoyl-[acp] + Malonyl-[acyl-carrier protein] <=> 3-Oxodecanoyl-[acp] + CO2 + Acyl-carrier protein (R04960, EC 2.3.1.179, 2.3.1.41). Catalysed by 3-oxoacyl-[acyl-carrier-protein] synthase I: fabB; 3-oxoacyl-[acyl-carrier-protein] synthase II: fabF.
Step 14: 3-Oxodecanoyl-[acp] <=> (3R)-3-Hydroxydecanoyl-[acyl-carrier protein]. (3R)-3-Hydroxydecanoyl-[acyl-carrier protein] + NADP+ <=> 3-Oxodecanoyl-[acp] + NADPH (R04534, EC 1.1.1.100). Catalysed by 3-oxoacyl-[acyl-carrier protein] reductase: PL335_05805, fabG.
Step 15: (3R)-3-Hydroxydecanoyl-[acyl-carrier protein] <=> trans-Dec-2-enoyl-[acp]. (3R)-3-Hydroxydecanoyl-[acyl-carrier protein] <=> trans-Dec-2-enoyl-[acp] + H2O (R04535, EC 4.2.1.59). Catalysed by 3-hydroxyacyl-[acyl-carrier protein] dehydratase / trans-2-decenoyl-[acyl-carrier protein] isomerase: fabA; 3-hydroxyacyl-[acyl-carrier-protein] dehydratase: fabZ.
Step 16: trans-Dec-2-enoyl-[acp] <=> Decanoyl-[acp]. Decanoyl-[acp] + NAD+ <=> trans-Dec-2-enoyl-[acp] + NADH + H+ (R04961, EC 1.3.1.9). Catalysed by enoyl-[acyl-carrier protein] reductase I: fabI, PL335_11160. Alternatively: Decanoyl-[acp] + NADP+ <=> trans-Dec-2-enoyl-[acp] + NADPH + H+ (R04962, EC 1.3.1.10). Catalysed by enoyl-[acyl-carrier protein] reductase I: fabI, PL335_11160.
Step 17: Decanoyl-[acp] + Malonyl-[acyl-carrier protein] <=> 3-Oxododecanoyl-[acp]. Decanoyl-[acp] + Malonyl-[acyl-carrier protein] <=> 3-Oxododecanoyl-[acp] + CO2 + Acyl-carrier protein (R04963, EC 2.3.1.179, 2.3.1.41). Catalysed by 3-oxoacyl-[acyl-carrier-protein] synthase I: fabB; 3-oxoacyl-[acyl-carrier-protein] synthase II: fabF.
Step 18: 3-Oxododecanoyl-[acp] <=> (3R)-3-Hydroxydodecanoyl-[acyl-carrier protein]. (3R)-3-Hydroxydodecanoyl-[acyl-carrier protein] + NADP+ <=> 3-Oxododecanoyl-[acp] + NADPH + H+ (R04964, EC 1.1.1.100). Catalysed by 3-oxoacyl-[acyl-carrier protein] reductase: PL335_05805, fabG.
Step 19: (3R)-3-Hydroxydodecanoyl-[acyl-carrier protein] <=> trans-Dodec-2-enoyl-[acp]. (3R)-3-Hydroxydodecanoyl-[acyl-carrier protein] <=> trans-Dodec-2-enoyl-[acp] + H2O (R04965, EC 4.2.1.59). Catalysed by 3-hydroxyacyl-[acyl-carrier protein] dehydratase / trans-2-decenoyl-[acyl-carrier protein] isomerase: fabA; 3-hydroxyacyl-[acyl-carrier-protein] dehydratase: fabZ.
Step 20: trans-Dodec-2-enoyl-[acp] <=> Dodecanoyl-[acyl-carrier protein]. Dodecanoyl-[acyl-carrier protein] + NAD+ <=> trans-Dodec-2-enoyl-[acp] + NADH + H+ (R04724, EC 1.3.1.9). Catalysed by enoyl-[acyl-carrier protein] reductase I: fabI, PL335_11160. Alternatively: Dodecanoyl-[acyl-carrier protein] + NADP+ <=> trans-Dodec-2-enoyl-[acp] + NADPH + H+ (R04725, EC 1.3.1.10). Catalysed by enoyl-[acyl-carrier protein] reductase I: fabI, PL335_11160.
Step 21: Dodecanoyl-[acyl-carrier protein] + Malonyl-[acyl-carrier protein] <=> 3-Oxotetradecanoyl-[acp]. Dodecanoyl-[acyl-carrier protein] + Malonyl-[acyl-carrier protein] <=> 3-Oxotetradecanoyl-[acp] + CO2 + Acyl-carrier protein (R04726, EC 2.3.1.179, 2.3.1.41). Catalysed by 3-oxoacyl-[acyl-carrier-protein] synthase I: fabB; 3-oxoacyl-[acyl-carrier-protein] synthase II: fabF.
Step 22: 3-Oxotetradecanoyl-[acp] <=> (3R)-3-Hydroxytetradecanoyl-[acyl-carrier protein]. (3R)-3-Hydroxytetradecanoyl-[acyl-carrier protein] + NADP+ <=> 3-Oxotetradecanoyl-[acp] + NADPH + H+ (R04566, EC 1.1.1.100). Catalysed by 3-oxoacyl-[acyl-carrier protein] reductase: PL335_05805, fabG.
Step 23: (3R)-3-Hydroxytetradecanoyl-[acyl-carrier protein] <=> trans-Tetradec-2-enoyl-[acp]. (3R)-3-Hydroxytetradecanoyl-[acyl-carrier protein] <=> trans-Tetradec-2-enoyl-[acp] + H2O (R04568, EC 4.2.1.59). Catalysed by 3-hydroxyacyl-[acyl-carrier protein] dehydratase / trans-2-decenoyl-[acyl-carrier protein] isomerase: fabA; 3-hydroxyacyl-[acyl-carrier-protein] dehydratase: fabZ.
Step 24: trans-Tetradec-2-enoyl-[acp] <=> Tetradecanoyl-[acp]. Tetradecanoyl-[acp] + NAD+ <=> trans-Tetradec-2-enoyl-[acp] + NADH + H+ (R04966, EC 1.3.1.9). Catalysed by enoyl-[acyl-carrier protein] reductase I: fabI, PL335_11160. Alternatively: Tetradecanoyl-[acp] + NADP+ <=> trans-Tetradec-2-enoyl-[acp] + NADPH + H+ (R04967, EC 1.3.1.10). Catalysed by enoyl-[acyl-carrier protein] reductase I: fabI, PL335_11160.
Step 25: Tetradecanoyl-[acp] + Malonyl-[acyl-carrier protein] <=> 3-Oxohexadecanoyl-[acp]. Tetradecanoyl-[acp] + Malonyl-[acyl-carrier protein] <=> 3-Oxohexadecanoyl-[acp] + CO2 + Acyl-carrier protein (R04968, EC 2.3.1.179, 2.3.1.41). Catalysed by 3-oxoacyl-[acyl-carrier-protein] synthase I: fabB; 3-oxoacyl-[acyl-carrier-protein] synthase II: fabF.
Step 26: 3-Oxohexadecanoyl-[acp] <=> (3R)-3-Hydroxypalmitoyl-[acyl-carrier protein]. (3R)-3-Hydroxypalmitoyl-[acyl-carrier protein] + NADP+ <=> 3-Oxohexadecanoyl-[acp] + NADPH + H+ (R04543, EC 1.1.1.100). Catalysed by 3-oxoacyl-[acyl-carrier protein] reductase: PL335_05805, fabG.
Step 27: (3R)-3-Hydroxypalmitoyl-[acyl-carrier protein] <=> trans-Hexadec-2-enoyl-[acp]. (3R)-3-Hydroxypalmitoyl-[acyl-carrier protein] <=> trans-Hexadec-2-enoyl-[acp] + H2O (R04544, EC 4.2.1.59). Catalysed by 3-hydroxyacyl-[acyl-carrier protein] dehydratase / trans-2-decenoyl-[acyl-carrier protein] isomerase: fabA; 3-hydroxyacyl-[acyl-carrier-protein] dehydratase: fabZ.
Step 28: trans-Hexadec-2-enoyl-[acp] <=> Hexadecanoyl-[acp]. Hexadecanoyl-[acp] + NAD+ <=> trans-Hexadec-2-enoyl-[acp] + NADH + H+ (R04969, EC 1.3.1.9). Catalysed by enoyl-[acyl-carrier protein] reductase I: fabI, PL335_11160. Alternatively: Hexadecanoyl-[acp] + NADP+ <=> trans-Hexadec-2-enoyl-[acp] + NADPH + H+ (R04970, EC 1.3.1.10). Catalysed by enoyl-[acyl-carrier protein] reductase I: fabI, PL335_11160.

[beta-Oxidation (module M00087, complete in this genome)]
Step 1: Palmitoyl-CoA <=> trans-Hexadec-2-enoyl-CoA. Palmitoyl-CoA + FAD <=> trans-Hexadec-2-enoyl-CoA + FADH2 (R01279, EC 1.3.8.7, 1.3.8.8). Catalysed by acyl-CoA dehydrogenase: PL335_10740; long-chain-acyl-CoA dehydrogenase: PL335_03560.
Step 2: trans-Hexadec-2-enoyl-CoA <=> (S)-3-Hydroxyhexadecanoyl-CoA. (S)-3-Hydroxyhexadecanoyl-CoA <=> trans-Hexadec-2-enoyl-CoA + H2O (R04738, EC 4.2.1.17). Catalysed by 3-hydroxyacyl-CoA dehydrogenase / enoyl-CoA hydratase / 3-hydroxybutyryl-CoA epimerase: PL335_03545.
Step 3: (S)-3-Hydroxyhexadecanoyl-CoA <=> 3-Oxopalmitoyl-CoA. (S)-3-Hydroxyhexadecanoyl-CoA + NAD+ <=> 3-Oxopalmitoyl-CoA + NADH + H+ (R04737, EC 1.1.1.35). Catalysed by 3-hydroxyacyl-CoA dehydrogenase / enoyl-CoA hydratase / 3-hydroxybutyryl-CoA epimerase: PL335_03545; 3-hydroxyacyl-CoA dehydrogenase: PL335_13125.
Step 4: 3-Oxopalmitoyl-CoA <=> Tetradecanoyl-CoA + Acetyl-CoA. Tetradecanoyl-CoA + Acetyl-CoA <=> CoA + 3-Oxopalmitoyl-CoA (R03991, EC 2.3.1.16). Catalysed by acetyl-CoA acyltransferase: PL335_13120.
Step 5: Tetradecanoyl-CoA <=> trans-Tetradec-2-enoyl-CoA. Tetradecanoyl-CoA + FAD <=> trans-Tetradec-2-enoyl-CoA + FADH2 (R03990, EC 1.3.8.7, 1.3.8.8). Catalysed by acyl-CoA dehydrogenase: PL335_10740; long-chain-acyl-CoA dehydrogenase: PL335_03560.
Step 6: trans-Tetradec-2-enoyl-CoA <=> (S)-3-Hydroxytetradecanoyl-CoA. (S)-3-Hydroxytetradecanoyl-CoA <=> trans-Tetradec-2-enoyl-CoA + H2O (R04740, EC 4.2.1.17). Catalysed by 3-hydroxyacyl-CoA dehydrogenase / enoyl-CoA hydratase / 3-hydroxybutyryl-CoA epimerase: PL335_03545.
Step 7: (S)-3-Hydroxytetradecanoyl-CoA <=> 3-Oxotetradecanoyl-CoA. (S)-3-Hydroxytetradecanoyl-CoA + NAD+ <=> 3-Oxotetradecanoyl-CoA + NADH (R04739, EC 1.1.1.35). Catalysed by 3-hydroxyacyl-CoA dehydrogenase / enoyl-CoA hydratase / 3-hydroxybutyryl-CoA epimerase: PL335_03545; 3-hydroxyacyl-CoA dehydrogenase: PL335_13125.
Step 8: 3-Oxotetradecanoyl-CoA <=> Lauroyl-CoA + Acetyl-CoA. Lauroyl-CoA + Acetyl-CoA <=> CoA + 3-Oxotetradecanoyl-CoA (R03858, EC 2.3.1.16). Catalysed by acetyl-CoA acyltransferase: PL335_13120.
Step 9: Lauroyl-CoA <=> 2-trans-Dodecenoyl-CoA. Lauroyl-CoA + FAD <=> 2-trans-Dodecenoyl-CoA + FADH2 (R03857, EC 1.3.8.7, 1.3.8.8). Catalysed by acyl-CoA dehydrogenase: PL335_10740; long-chain-acyl-CoA dehydrogenase: PL335_03560.
Step 10: 2-trans-Dodecenoyl-CoA <=> (S)-3-Hydroxydodecanoyl-CoA. (S)-3-Hydroxydodecanoyl-CoA <=> 2-trans-Dodecenoyl-CoA + H2O (R04170, EC 4.2.1.17). Catalysed by 3-hydroxyacyl-CoA dehydrogenase / enoyl-CoA hydratase / 3-hydroxybutyryl-CoA epimerase: PL335_03545.
Step 11: (S)-3-Hydroxydodecanoyl-CoA <=> 3-Oxododecanoyl-CoA. (S)-3-Hydroxydodecanoyl-CoA + NAD+ <=> 3-Oxododecanoyl-CoA + NADH + H+ (R04741, EC 1.1.1.35). Catalysed by 3-hydroxyacyl-CoA dehydrogenase / enoyl-CoA hydratase / 3-hydroxybutyryl-CoA epimerase: PL335_03545; 3-hydroxyacyl-CoA dehydrogenase: PL335_13125.
Step 12: 3-Oxododecanoyl-CoA <=> Decanoyl-CoA + Acetyl-CoA. Decanoyl-CoA + Acetyl-CoA <=> CoA + 3-Oxododecanoyl-CoA (R04742, EC 2.3.1.16). Catalysed by acetyl-CoA acyltransferase: PL335_13120.
Step 13: Decanoyl-CoA <=> trans-Dec-2-enoyl-CoA. Decanoyl-CoA + FAD <=> trans-Dec-2-enoyl-CoA + FADH2 (R04754, EC 1.3.8.7, 1.3.8.8). Catalysed by acyl-CoA dehydrogenase: PL335_10740; long-chain-acyl-CoA dehydrogenase: PL335_03560.
Step 14: trans-Dec-2-enoyl-CoA <=> (S)-Hydroxydecanoyl-CoA. (S)-Hydroxydecanoyl-CoA <=> trans-Dec-2-enoyl-CoA + H2O (R04744, EC 4.2.1.17). Catalysed by 3-hydroxyacyl-CoA dehydrogenase / enoyl-CoA hydratase / 3-hydroxybutyryl-CoA epimerase: PL335_03545.
Step 15: (S)-Hydroxydecanoyl-CoA <=> 3-Oxodecanoyl-CoA. (S)-Hydroxydecanoyl-CoA + NAD+ <=> 3-Oxodecanoyl-CoA + NADH + H+ (R04743, EC 1.1.1.35). Catalysed by 3-hydroxyacyl-CoA dehydrogenase: PL335_13125.
Step 16: 3-Oxodecanoyl-CoA <=> Octanoyl-CoA + Acetyl-CoA. Octanoyl-CoA + Acetyl-CoA <=> CoA + 3-Oxodecanoyl-CoA (R03778, EC 2.3.1.16). Catalysed by acetyl-CoA acyltransferase: PL335_13120.
Step 17: Octanoyl-CoA <=> trans-Oct-2-enoyl-CoA. Octanoyl-CoA + FAD <=> trans-Oct-2-enoyl-CoA + FADH2 (R03777, EC 1.3.8.7, 1.3.8.8). Catalysed by acyl-CoA dehydrogenase: PL335_10740; long-chain-acyl-CoA dehydrogenase: PL335_03560.
Step 18: trans-Oct-2-enoyl-CoA <=> (S)-3-Hydroxyoctanoyl-CoA. (S)-3-Hydroxyoctanoyl-CoA <=> trans-Oct-2-enoyl-CoA + H2O (R04746, EC 4.2.1.17). Catalysed by 3-hydroxyacyl-CoA dehydrogenase / enoyl-CoA hydratase / 3-hydroxybutyryl-CoA epimerase: PL335_03545.
Step 19: (S)-3-Hydroxyoctanoyl-CoA <=> 3-Oxooctanoyl-CoA. (S)-3-Hydroxyoctanoyl-CoA + NAD+ <=> 3-Oxooctanoyl-CoA + NADH + H+ (R04745, EC 1.1.1.35). Catalysed by 3-hydroxyacyl-CoA dehydrogenase / enoyl-CoA hydratase / 3-hydroxybutyryl-CoA epimerase: PL335_03545; 3-hydroxyacyl-CoA dehydrogenase: PL335_13125.
Step 20: 3-Oxooctanoyl-CoA <=> Hexanoyl-CoA + Acetyl-CoA. Hexanoyl-CoA + Acetyl-CoA <=> CoA + 3-Oxooctanoyl-CoA (R04747, EC 2.3.1.16). Catalysed by acetyl-CoA acyltransferase: PL335_13120.
Step 21: Hexanoyl-CoA <=> trans-Hex-2-enoyl-CoA. Hexanoyl-CoA + FAD <=> trans-Hex-2-enoyl-CoA + FADH2 (R04751, EC 1.3.8.7, 1.3.8.8). Catalysed by acyl-CoA dehydrogenase: PL335_10740; long-chain-acyl-CoA dehydrogenase: PL335_03560.
Step 22: trans-Hex-2-enoyl-CoA <=> (S)-Hydroxyhexanoyl-CoA. (S)-Hydroxyhexanoyl-CoA <=> trans-Hex-2-enoyl-CoA + H2O (R04749, EC 4.2.1.17). Catalysed by 3-hydroxyacyl-CoA dehydrogenase / enoyl-CoA hydratase / 3-hydroxybutyryl-CoA epimerase: PL335_03545.
Step 23: (S)-Hydroxyhexanoyl-CoA <=> 3-Oxohexanoyl-CoA. (S)-Hydroxyhexanoyl-CoA + NAD+ <=> 3-Oxohexanoyl-CoA + NADH + H+ (R04748, EC 1.1.1.35). Catalysed by 3-hydroxyacyl-CoA dehydrogenase / enoyl-CoA hydratase / 3-hydroxybutyryl-CoA epimerase: PL335_03545; 3-hydroxyacyl-CoA dehydrogenase: PL335_13125.
Step 24: 3-Oxohexanoyl-CoA <=> Butanoyl-CoA + Acetyl-CoA. Acetyl-CoA + Butanoyl-CoA <=> CoA + 3-Oxohexanoyl-CoA (R01177, EC 2.3.1.16, 2.3.1.9). Catalysed by acetyl-CoA C-acetyltransferase: PL335_01925, PL335_03115, PL335_03550, PL335_13120, PL335_14500, PL335_15580, PL335_17025.
Step 25: Butanoyl-CoA <=> Crotonoyl-CoA. Butanoyl-CoA + FAD <=> FADH2 + Crotonoyl-CoA (R01175, EC 1.3.8.7). Catalysed by acyl-CoA dehydrogenase: PL335_10740.
Step 26: Crotonoyl-CoA <=> (S)-3-Hydroxybutanoyl-CoA. (S)-3-Hydroxybutanoyl-CoA <=> Crotonoyl-CoA + H2O (R03026, EC 4.2.1.150, 4.2.1.17). Catalysed by short-chain-enoyl-CoA hydratase: PL335_15600; 3-hydroxyacyl-CoA dehydrogenase / enoyl-CoA hydratase / 3-hydroxybutyryl-CoA epimerase: PL335_03545.
Step 27: (S)-3-Hydroxybutanoyl-CoA <=> Acetoacetyl-CoA. (S)-3-Hydroxybutanoyl-CoA + NAD+ <=> Acetoacetyl-CoA + NADH + H+ (R01975, EC 1.1.1.35). Catalysed by 3-hydroxyacyl-CoA dehydrogenase / enoyl-CoA hydratase / 3-hydroxybutyryl-CoA epimerase: PL335_03545; 3-hydroxyacyl-CoA dehydrogenase: PL335_13125.
Step 28: Acetoacetyl-CoA <=> Acetyl-CoA. 2 Acetyl-CoA <=> CoA + Acetoacetyl-CoA (R00238, EC 2.3.1.16, 2.3.1.9). Catalysed by acetyl-CoA C-acetyltransferase: PL335_01925, PL335_03115, PL335_03550, PL335_13120, PL335_14500, PL335_15580, PL335_17025.

[Ethylmalonyl pathway (module M00373, complete in this genome)]
Step 1: Acetyl-CoA <=> Acetoacetyl-CoA. Reaction R00238 (PL335_01925, PL335_03115, PL335_03550, PL335_13120, PL335_14500, PL335_15580, PL335_17025), as in step 28 of module M00087.
Step 2: Acetoacetyl-CoA <=> (R)-3-Hydroxybutanoyl-CoA. (R)-3-Hydroxybutanoyl-CoA + NADP+ <=> Acetoacetyl-CoA + NADPH + H+ (R01977, EC 1.1.1.36). Catalysed by acetoacetyl-CoA reductase: phbB (PL335_03110).
Step 3: (R)-3-Hydroxybutanoyl-CoA <=> Crotonoyl-CoA. (R)-3-Hydroxybutanoyl-CoA <=> Crotonoyl-CoA + H2O (R03027, EC 4.2.1.55). Catalysed by 3-hydroxybutyryl-CoA dehydratase: PL335_03250.
Step 4: Crotonoyl-CoA <=> (2S)-Ethylmalonyl-CoA. (2S)-Ethylmalonyl-CoA + NADP+ <=> Crotonoyl-CoA + CO2 + NADPH + H+ (R09291, EC 1.3.1.85). Catalysed by crotonyl-CoA carboxylase/reductase: ccrA (PL335_11775).
Step 5: (2S)-Ethylmalonyl-CoA <=> (2R)-Ethylmalonyl-CoA (R09979, EC 5.1.99.1). Catalysed by methylmalonyl-CoA/ethylmalonyl-CoA epimerase: mce (PL335_13885).
Step 6: (2R)-Ethylmalonyl-CoA <=> (2S)-Methylsuccinyl-CoA (R09292, EC 5.4.99.63). Catalysed by ethylmalonyl-CoA mutase: PL335_11785.
Step 7: (2S)-Methylsuccinyl-CoA <=> 2-Methylfumaryl-CoA. (2S)-Methylsuccinyl-CoA + Electron-transferring flavoprotein <=> 2-Methylfumaryl-CoA + Reduced electron-transferring flavoprotein (R09293, EC 1.3.8.12). Catalysed by (2S)-methylsuccinyl-CoA dehydrogenase: PL335_14690.
Step 8: 2-Methylfumaryl-CoA <=> L-erythro-3-Methylmalyl-CoA. L-erythro-3-Methylmalyl-CoA <=> 2-Methylfumaryl-CoA + H2O (R05076, EC 4.2.1.148). Catalysed by 2-methylfumaryl-CoA hydratase: PL335_11860.
Step 9: L-erythro-3-Methylmalyl-CoA <=> Propanoyl-CoA + Glyoxylate. Propanoyl-CoA + Glyoxylate <=> L-erythro-3-Methylmalyl-CoA (R00934, EC 4.1.3.24). Catalysed by malyl-CoA/(S)-citramalyl-CoA lyase: PL335_14640.
Step 10: Glyoxylate <=> L-Malyl-CoA. L-Malyl-CoA <=> Acetyl-CoA + Glyoxylate (R00473, EC 4.1.3.24). Catalysed by malyl-CoA/(S)-citramalyl-CoA lyase: PL335_14640.
Step 11: L-Malyl-CoA <=> (S)-Malate. L-Malyl-CoA + H2O <=> (S)-Malate + CoA (R10612, EC 3.1.2.30). Catalysed by (3S)-malyl-CoA thioesterase: PL335_11845.
Step 12: From the product of step 9: Propanoyl-CoA <=> (S)-Methylmalonyl-CoA. ATP + Propanoyl-CoA + HCO3- <=> ADP + Orthophosphate + (S)-Methylmalonyl-CoA (R01859, EC 6.4.1.3). Catalysed by propionyl-CoA carboxylase alpha subunit: PL335_04400; propionyl-CoA carboxylase beta subunit: PL335_04370.
Step 13: (S)-Methylmalonyl-CoA <=> (R)-Methylmalonyl-CoA. (R)-Methylmalonyl-CoA <=> (S)-Methylmalonyl-CoA (R02765, EC 5.1.99.1). Catalysed by methylmalonyl-CoA/ethylmalonyl-CoA epimerase: mce.
Step 14: (R)-Methylmalonyl-CoA <=> Succinyl-CoA (R00833, EC 5.4.99.2). Catalysed by methylmalonyl-CoA mutase: scpA (PL335_04410).

[Tetrahydrofolate biosynthesis, GTP => THF (module M00126, complete in this genome)]
Step 1: GTP <=> Formamidopyrimidine nucleoside triphosphate. GTP + H2O <=> Formamidopyrimidine nucleoside triphosphate (R00428, EC 3.5.4.16). Catalysed by GTP cyclohydrolase IB: folE2 (PL335_05090).
Step 2: Formamidopyrimidine nucleoside triphosphate <=> 2,5-Diaminopyrimidine nucleoside triphosphate. Formamidopyrimidine nucleoside triphosphate + H2O <=> 2,5-Diaminopyrimidine nucleoside triphosphate + Formate (R05046, EC 3.5.4.16). Catalysed by GTP cyclohydrolase IB: folE2.
Step 3: 2,5-Diaminopyrimidine nucleoside triphosphate <=> 2,5-Diamino-6-(5'-triphosphoryl-3',4'-trihydroxy-2'-oxopentyl)-amino-4-oxopyrimidine (R05048, EC 3.5.4.16). Catalysed by GTP cyclohydrolase IB: folE2.
Step 4: 2,5-Diamino-6-(5'-triphosphoryl-3',4'-trihydroxy-2'-oxopentyl)-amino-4-oxopyrimidine <=> 7,8-Dihydroneopterin 3'-triphosphate. 7,8-Dihydroneopterin 3'-triphosphate + H2O <=> 2,5-Diamino-6-(5'-triphosphoryl-3',4'-trihydroxy-2'-oxopentyl)-amino-4-oxopyrimidine (R04639, EC 3.5.4.16). Catalysed by GTP cyclohydrolase IB: folE2.
Step 5: 7,8-Dihydroneopterin 3'-triphosphate <=> Dihydroneopterin phosphate. Reaction R04638. No gene is listed for this step.
Step 6: Dihydroneopterin phosphate <=> 7,8-Dihydroneopterin. Reaction R04621. No gene is listed for this step.
- Alternative to steps 5-6: 7,8-Dihydroneopterin 3'-triphosphate <=> 7,8-Dihydroneopterin. 7,8-Dihydroneopterin 3'-triphosphate + 3 H2O <=> 7,8-Dihydroneopterin + 3 Orthophosphate (R04620, EC 3.1.3.1). Catalysed by alkaline phosphatase D: PL335_00920.
Step 7: 7,8-Dihydroneopterin <=> 6-(Hydroxymethyl)-7,8-dihydropterin. 7,8-Dihydroneopterin <=> Glycolaldehyde + 6-(Hydroxymethyl)-7,8-dihydropterin (R03504, EC 4.1.2.25). Catalysed by 7,8-dihydroneopterin aldolase/epimerase/oxygenase: PL335_05140.
Step 8: 6-(Hydroxymethyl)-7,8-dihydropterin <=> 6-Hydroxymethyl-7,8-dihydropterin diphosphate. ATP + 6-(Hydroxymethyl)-7,8-dihydropterin <=> AMP + 6-Hydroxymethyl-7,8-dihydropterin diphosphate (R03503, EC 2.7.6.3). Catalysed by 2-amino-4-hydroxy-6-hydroxymethyldihydropteridine diphosphokinase: folK (PL335_14755).
Step 9: From the product of step 7: 6-(Hydroxymethyl)-7,8-dihydropterin <=> Dihydropteroate. 6-(Hydroxymethyl)-7,8-dihydropterin + 4-Aminobenzoate <=> Dihydropteroate + H2O (R03066, EC 2.5.1.15). Catalysed by dihydropteroate synthase: folP (PL335_05145).
Step 10: From the product of step 8: 6-Hydroxymethyl-7,8-dihydropterin diphosphate <=> Dihydropteroate. 6-Hydroxymethyl-7,8-dihydropterin diphosphate + 4-Aminobenzoate <=> Diphosphate + Dihydropteroate (R03067, EC 2.5.1.15). Catalysed by dihydropteroate synthase: folP.
Step 11: Dihydropteroate <=> Dihydrofolate. ATP + Dihydropteroate + L-Glutamate <=> ADP + Orthophosphate + Dihydrofolate (R02237, EC 6.3.2.12, 6.3.2.17). Catalysed by dihydrofolate synthase / folylpolyglutamate synthase: PL335_15000.
Step 12: Dihydrofolate <=> Tetrahydrofolate. Tetrahydrofolate + NAD+ <=> Dihydrofolate + NADH + H+ (R00936, EC 1.5.1.3). Catalysed by dihydrofolate reductase: PL335_04580. Alternatively: Tetrahydrofolate + NADP+ <=> Dihydrofolate + NADPH + H+ (R00939, EC 1.5.1.3). Catalysed by dihydrofolate reductase: PL335_04580.

[Pentose phosphate pathway (Pentose phosphate cycle) (module M00004, complete in this genome)]
Step 1: beta-D-Glucose 6-phosphate <=> D-Glucono-1,5-lactone 6-phosphate. beta-D-Glucose 6-phosphate + NADP+ <=> D-Glucono-1,5-lactone 6-phosphate + NADPH + H+ (R02736, EC 1.1.1.363, 1.1.1.49). Catalysed by glucose-6-phosphate 1-dehydrogenase: zwf (PL335_07190), zwf (PL335_13330). Alternatively: beta-D-Glucose 6-phosphate + NAD+ <=> D-Glucono-1,5-lactone 6-phosphate + NADH + H+ (R10907, EC 1.1.1.363). Catalysed by glucose-6-phosphate 1-dehydrogenase: zwf.
Step 2: D-Glucono-1,5-lactone 6-phosphate <=> 6-Phospho-D-gluconate. D-Glucono-1,5-lactone 6-phosphate + H2O <=> 6-Phospho-D-gluconate (R02035, EC 3.1.1.31). Catalysed by 6-phosphogluconolactonase: pgl (PL335_07195).
Step 3: 6-Phospho-D-gluconate <=> D-Ribulose 5-phosphate. 6-Phospho-D-gluconate + NADP+ <=> D-Ribulose 5-phosphate + CO2 + NADPH + H+ (R01528, EC 1.1.1.44). Catalysed by 6-phosphogluconate dehydrogenase: gndA (PL335_10935). Alternatively: 6-Phospho-D-gluconate + NAD+ <=> D-Ribulose 5-phosphate + CO2 + NADH + H+ (R10221, EC 1.1.1.343). Catalysed by 6-phosphogluconate dehydrogenase: gndA.
Step 4: D-Ribulose 5-phosphate <=> D-Xylulose 5-phosphate (R01529, EC 5.1.3.1). Catalysed by ribulose-phosphate 3-epimerase: rpe (PL335_13090).
Step 5: From the product of step 3: D-Ribulose 5-phosphate <=> D-Ribose 5-phosphate. D-Ribose 5-phosphate <=> D-Ribulose 5-phosphate (R01056, EC 5.3.1.6). Catalysed by ribose 5-phosphate isomerase A: rpiA (PL335_04995); ribose 5-phosphate isomerase B: rpiB (PL335_08930).
Step 6: D-Ribose 5-phosphate + D-Xylulose 5-phosphate <=> Sedoheptulose 7-phosphate + D-Glyceraldehyde 3-phosphate. Sedoheptulose 7-phosphate + D-Glyceraldehyde 3-phosphate <=> D-Ribose 5-phosphate + D-Xylulose 5-phosphate (R01641, EC 2.2.1.1). Catalysed by transketolase: tkt (PL335_08950), PL335_11495, PL335_11500.
Step 7: Sedoheptulose 7-phosphate + D-Glyceraldehyde 3-phosphate <=> D-Erythrose 4-phosphate + D-Fructose 6-phosphate (R08575, EC 2.2.1.2). Catalysed by transaldolase: fsa (PL335_03725).
Step 8: D-Erythrose 4-phosphate + D-Xylulose 5-phosphate <=> D-Fructose 6-phosphate + D-Glyceraldehyde 3-phosphate. D-Fructose 6-phosphate + D-Glyceraldehyde 3-phosphate <=> D-Erythrose 4-phosphate + D-Xylulose 5-phosphate (R01067, EC 2.2.1.1). Catalysed by transketolase: tkt, PL335_11495, PL335_11500.
Step 9: D-Fructose 6-phosphate <=> alpha-D-Glucose 6-phosphate. alpha-D-Glucose 6-phosphate <=> D-Fructose 6-phosphate (R13199, EC 5.3.1.9). Catalysed by glucose-6-phosphate isomerase: pgi (PL335_07200).
Step 10: alpha-D-Glucose 6-phosphate <=> beta-D-Glucose 6-phosphate (R02739, EC 5.3.1.9). Catalysed by glucose-6-phosphate isomerase: pgi.

[Citrate cycle (TCA cycle, Krebs cycle) (module M00009, complete in this genome)]
Step 1: Acetyl-CoA + Oxaloacetate <=> Citrate. Citrate + CoA <=> Acetyl-CoA + H2O + Oxaloacetate (R00351, EC 2.3.3.1). Catalysed by citrate synthase: PL335_08720.
Step 2: Citrate <=> Isocitrate. Citrate <=> cis-Aconitate + H2O (R01325, EC 4.2.1.3). Catalysed by aconitate hydratase A / 2-methylisocitrate dehydratase: acnA (PL335_09885). Then: Isocitrate <=> cis-Aconitate + H2O (R01900, EC 4.2.1.3). Catalysed by aconitate hydratase A / 2-methylisocitrate dehydratase: acnA. Alternatively: Citrate <=> Isocitrate (R01324, EC 4.2.1.3). Catalysed by aconitate hydratase A / 2-methylisocitrate dehydratase: acnA.
Step 3: Isocitrate <=> 2-Oxoglutarate. Isocitrate + NADP+ <=> Oxalosuccinate + NADPH + H+ (R01899, EC 1.1.1.42). Catalysed by isocitrate dehydrogenase: PL335_00030, PL335_07460. Then: Oxalosuccinate <=> 2-Oxoglutarate + CO2 (R00268, EC 1.1.1.42). Catalysed by isocitrate dehydrogenase: PL335_00030, PL335_07460. Alternatively: Isocitrate + NADP+ <=> 2-Oxoglutarate + CO2 + NADPH + H+ (R00267, EC 1.1.1.42). Catalysed by isocitrate dehydrogenase: PL335_00030, PL335_07460.
Step 4: 2-Oxoglutarate + Enzyme N6-(lipoyl)lysine => [Dihydrolipoyllysine-residue succinyltransferase] S-succinyldihydrolipoyllysine. 2-Oxoglutarate + Thiamin diphosphate <=> 3-Carboxy-1-hydroxypropyl-ThPP + CO2 (R00621, EC 1.2.4.2). Catalysed by 2-oxoglutarate dehydrogenase E1 component: PL335_11885. Then: 3-Carboxy-1-hydroxypropyl-ThPP + Enzyme N6-(lipoyl)lysine <=> [Dihydrolipoyllysine-residue succinyltransferase] S-succinyldihydrolipoyllysine + Thiamin diphosphate (R03316, EC 1.2.4.2). Catalysed by 2-oxoglutarate dehydrogenase E1 component: PL335_11885. Alternatively: 2-Oxoglutarate + Enzyme N6-(lipoyl)lysine <=> [Dihydrolipoyllysine-residue succinyltransferase] S-succinyldihydrolipoyllysine + CO2 (R01700, EC 1.2.4.2). Catalysed by 2-oxoglutarate dehydrogenase E1 component: PL335_11885.
Step 5: [Dihydrolipoyllysine-residue succinyltransferase] S-succinyldihydrolipoyllysine => Succinyl-CoA + Enzyme N6-(dihydrolipoyl)lysine. Succinyl-CoA + Enzyme N6-(dihydrolipoyl)lysine <=> CoA + [Dihydrolipoyllysine-residue succinyltransferase] S-succinyldihydrolipoyllysine (R02570, EC 2.3.1.61). Catalysed by 2-oxoglutarate dehydrogenase E2 component (dihydrolipoamide succinyltransferase): odhB (PL335_11890).
Step 6: Enzyme N6-(dihydrolipoyl)lysine <=> Enzyme N6-(lipoyl)lysine. Enzyme N6-(dihydrolipoyl)lysine + NAD+ <=> Enzyme N6-(lipoyl)lysine + NADH + H+ (R07618, EC 1.8.1.4). Catalysed by dihydrolipoyl dehydrogenase: lpdA (PL335_09025), lpdA (PL335_11910).
Step 7: Succinyl-CoA <=> Succinate. ATP + Succinate + CoA <=> ADP + Orthophosphate + Succinyl-CoA (R00405, EC 6.2.1.5). Catalysed by succinyl-CoA synthetase alpha subunit: sucD (PL335_11880); succinyl-CoA synthetase beta subunit: sucC (PL335_11865).
Step 8: Succinate <=> Fumarate. Quinone + Succinate <=> Hydroquinone + Fumarate (R02164, EC 1.3.5.1). Catalysed by succinate dehydrogenase flavoprotein subunit: sdhA (PL335_11815); succinate dehydrogenase iron-sulfur subunit: PL335_11805; succinate dehydrogenase cytochrome b subunit: sdhC (PL335_11825); succinate dehydrogenase membrane anchor subunit: sdhD (PL335_11820).
Step 9: Fumarate <=> (S)-Malate. (S)-Malate <=> Fumarate + H2O (R01082, EC 4.2.1.2). Catalysed by fumarate hydratase, class II: fumC (PL335_08075).
Step 10: (S)-Malate <=> Oxaloacetate. (S)-Malate + NAD+ <=> Oxaloacetate + NADH + H+ (R00342, EC 1.1.1.37). Catalysed by malate dehydrogenase: mdh (PL335_11830).

[Valine/isoleucine biosynthesis, pyruvate => valine / 2-oxobutanoate => isoleucine (module M00019, complete in this genome)]
Step 1: Pyruvate <=> (S)-2-Acetolactate. (S)-2-Acetolactate + CO2 <=> 2 Pyruvate (R00226, EC 2.2.1.6). Catalysed by acetolactate synthase I/II/III large subunit: PL335_06075, PL335_12480, PL335_15730; acetolactate synthase I/III small subunit: ilvN (PL335_06070).
Step 2: (S)-2-Acetolactate <=> 3-Hydroxy-3-methyl-2-oxobutanoic acid (R05071, EC 1.1.1.86). Catalysed by ketol-acid reductoisomerase: ilvC (PL335_05165).
Step 3: 3-Hydroxy-3-methyl-2-oxobutanoic acid => (R)-2,3-Dihydroxy-3-methylbutanoate. (R)-2,3-Dihydroxy-3-methylbutanoate + NADP+ <=> 3-Hydroxy-3-methyl-2-oxobutanoic acid + NADPH + H+ (R04440, EC 1.1.1.86). Catalysed by ketol-acid reductoisomerase: ilvC.
- Alternative to steps 2-3: (S)-2-Acetolactate => (R)-2,3-Dihydroxy-3-methylbutanoate. (R)-2,3-Dihydroxy-3-methylbutanoate + NADP+ <=> (S)-2-Acetolactate + NADPH + H+ (R04439, EC 1.1.1.86). Catalysed by ketol-acid reductoisomerase: ilvC.
